Mada106 (Talon-Jost/SynCom): neolinustatin bioactivation
Organism: an organism or community that the file does not name
15 reactions and 1 gene.

- H2O + CELB -> 2 beta-D-Glucose in the cytosol. cellobiose glucohydrolase (EC 3.2.1.21), encoded by gnl_DSMZ_unitig_0_quiver_consensus_1461178_1459841.
- H2O + CELB -> 2 D-Glucose in the cytosol. cellobiose glucohydrolase (EC 3.2.1.21), encoded by gnl_DSMZ_unitig_0_quiver_consensus_1461178_1459841.
- H2O + alpha-Methyl-D-glucoside <-> D-Glucose + Methanol in the cytosol. beta-glucosidase (methyl-alpha-D-glucoside) (EC 3.2.1.21), encoded by gnl_DSMZ_unitig_0_quiver_consensus_1461178_1459841.
- H2O + beta-Methylglucoside <-> D-Glucose + Methanol in the cytosol. beta-glucosidase (EC 3.2.1.21), encoded by gnl_DSMZ_unitig_0_quiver_consensus_1461178_1459841.
- H2O + beta-D-Glucosyl-2-coumarinate -> D-Glucose + 2-Coumarinate in the cytosol. beta-D-Glucosyl-2-coumarinate glucohydrolase (EC 3.2.1.21), encoded by gnl_DSMZ_unitig_0_quiver_consensus_1461178_1459841.
- H2O + D-Glucoside -> D-Glucose + ROH in the cytosol. D-Glucoside glucohydrolase (EC 3.2.1.21), encoded by gnl_DSMZ_unitig_0_quiver_consensus_1461178_1459841.
- H2O + Cyanoglycoside -> D-Glucose + Cyanohydrin in the cytosol. Cyanoglycoside glucohydrolase (EC 3.2.1.21), encoded by gnl_DSMZ_unitig_0_quiver_consensus_1461178_1459841.
- H2O + beta-Cellobiose -> 2 beta-D-Glucose in the cytosol. cellobiose glucohydrolase (EC 3.2.1.21), encoded by gnl_DSMZ_unitig_0_quiver_consensus_1461178_1459841.
- H2O + alpha-Cellobiose -> 2 ALPHA-D-GLUCOSE in the cytosol. cellobiose glucohydrolase (EC 3.2.1.21), encoded by gnl_DSMZ_unitig_0_quiver_consensus_1461178_1459841.
- H2O + Cyanoglycoside -> beta-D-Glucose + Cyanohydrin in the cytosol. Cyanoglycoside glucohydrolase (EC 3.2.1.21), encoded by gnl_DSMZ_unitig_0_quiver_consensus_1461178_1459841.
- H2O + Cyanoglycoside -> Cyanohydrin + ALPHA-D-GLUCOSE in the cytosol. Cyanoglycoside glucohydrolase (EC 3.2.1.21), encoded by gnl_DSMZ_unitig_0_quiver_consensus_1461178_1459841.
- H2O + beta-D-Glucosyl-2-coumarinate -> beta-D-Glucose + 2-Coumarinate in the cytosol. beta-D-Glucosyl-2-coumarinate glucohydrolase (EC 3.2.1.21), encoded by gnl_DSMZ_unitig_0_quiver_consensus_1461178_1459841.
- H2O + beta-D-Glucosyl-2-coumarinate -> 2-Coumarinate + ALPHA-D-GLUCOSE in the cytosol. beta-D-Glucosyl-2-coumarinate glucohydrolase (EC 3.2.1.21), encoded by gnl_DSMZ_unitig_0_quiver_consensus_1461178_1459841.
- H2O + Cellulose -> beta-D-Glucose in the cytosol. 1,4-beta-D-Glucan glucohydrolase (EC 3.2.1.21), encoded by gnl_DSMZ_unitig_0_quiver_consensus_1461178_1459841.
- 499 H2O + Cellulose-e0 -> 500 D-Glucose in the extracellular space. Extracellular cellulose degradation (EC 3.2.1.21), encoded by gnl_DSMZ_unitig_0_quiver_consensus_1461178_1459841.